Pathway: Pyruvate metabolism - Bifidobacterium animalis subsp. lactis Bl12
KEGG pathway bani00620
Organism: Bifidobacterium animalis subsp. lactis Bl12 (Prokaryotes > Bacteria > Actinomycetota > Bifidobacterium)
The steps and any description are KEGG's general ones. This genome's genes are matched to them by orthology.
Class: Metabolism > Carbohydrate metabolism

[Phosphate acetyltransferase-acetate kinase pathway, acetyl-CoA => acetate (module M00579, complete in this genome)]
Step 1: Acetyl-CoA <=> Acetyl phosphate. Acetyl-CoA + Orthophosphate <=> CoA + Acetyl phosphate (R00230, EC 2.3.1.8). Catalysed by phosphate acetyltransferase: pta (BL12_04850).
Step 2: Acetyl phosphate <=> Acetate. ATP + Acetate <=> ADP + Acetyl phosphate (R00315, EC 2.7.2.1). Catalysed by acetate kinase: BL12_04855.

[Further reactions]
Enzyme N6-(dihydrolipoyl)lysine <=> Enzyme N6-(lipoyl)lysine. Enzyme N6-(dihydrolipoyl)lysine + NAD+ <=> Enzyme N6-(lipoyl)lysine + NADH + H+ (R07618, EC 1.8.1.4). Catalysed by dihydrolipoyl dehydrogenase: BL12_03505.
Phosphoenolpyruvate => Oxaloacetate. Orthophosphate + Oxaloacetate <=> H2O + Phosphoenolpyruvate + CO2 (R00345, EC 4.1.1.31). Catalysed by phosphoenolpyruvate carboxylase: BL12_00350.
Phosphoenolpyruvate => Pyruvate. ATP + Pyruvate <=> ADP + Phosphoenolpyruvate (R00200, EC 2.7.1.40). Catalysed by pyruvate kinase: pyk (BL12_04910).
Acetyl-CoA + Formate <=> Pyruvate. Acetyl-CoA + Formate <=> CoA + Pyruvate (R00212, EC 2.3.1.54). Catalysed by formate C-acetyltransferase: pflB (BL12_05395).
Acetyl-CoA => Malonyl-CoA. ATP + Acetyl-CoA + HCO3- <=> ADP + Orthophosphate + Malonyl-CoA (R00742, EC 6.4.1.2). Catalysed by acetyl-CoA/propionyl-CoA/long-chain acyl-CoA carboxylase, biotin carboxylase, biotin carboxyl carrier protein: BL12_00705, BL12_01585.
Acetyl-CoA => alpha-Isopropylmalate. alpha-Isopropylmalate + CoA <=> Acetyl-CoA + 3-Methyl-2-oxobutanoic acid + H2O (R01213, EC 2.3.3.13). Catalysed by 2-isopropylmalate synthase: leuA (BL12_01090).
Phosphoenolpyruvate => Pyruvate. Nucleoside triphosphate + Pyruvate <=> NDP + Phosphoenolpyruvate (R02320, EC 2.7.1.40). Catalysed by pyruvate kinase: pyk.
(S)-Lactate <=> Pyruvate. (S)-Lactate + NAD+ <=> Pyruvate + NADH + H+ (R00703, EC 1.1.1.27). Catalysed by L-lactate dehydrogenase: BL12_01615, BL12_06085.
Acetaldehyde <=> Acetyl-CoA. Acetaldehyde + CoA + NAD+ <=> Acetyl-CoA + NADH + H+ (R00228, EC 1.2.1.10). Catalysed by acetaldehyde dehydrogenase / alcohol dehydrogenase: adhE (BL12_01900).
Ethanol <=> Acetaldehyde. Ethanol + NAD+ <=> Acetaldehyde + NADH + H+ (R00754, EC 1.1.1.1). Catalysed by acetaldehyde dehydrogenase / alcohol dehydrogenase: adhE.

[Modules complete in this genome]
Phosphate acetyltransferase-acetate kinase pathway, acetyl-CoA => acetate (M00579)
